Genome-scale metabolic model for hepatocytes, iHepatocytes2322 (RyanYip-Kat/scCompass): Glycosphingolipid biosynthesis-lacto and neolacto series
Organism: an organism or community that the file does not name
51 reactions.

- LacCer pool + UDP-N-acetylglucosamine => lc3Cer + UDP in the cytosol. Lactosylceramide 1, 3-N-Acetyl-Beta-D-Glucosaminyltransferase (EC 2.4.1.206), no gene assigned.
- lc3Cer + UDP-galactose => lc4Cer + UDP in the cytosol. Glucosaminylgalactosylglucosylceramide Beta-Galactosyltransferase (EC 2.4.1.86), no gene assigned.
- CMP-N-acetylneuraminate + lc4Cer => 3-isoLM1 + CMP in the cytosol. HMR_0861 (EC 2.4.99.6), no gene assigned.
- 3-isoLM1 + GDP-L-fucose => fuc-3-isoLM1 + GDP in the cytosol. HMR_0862 (EC 2.4.1.65), no gene assigned.
- GDP-L-fucose + lc4Cer => fuc-Lc4Cer + GDP in the cytosol. HMR_0863 (EC 2.4.1.65), no gene assigned.
- GDP-L-fucose + lc4Cer => GDP + IV2Fuc-Lc4Cer in the cytosol. Galactoside 2-Alpha-L-Fucosyltransferase (EC 2.4.1.69), no gene assigned.
- IV2Fuc-Lc4Cer + UDP-N-acetyl-D-galactosamine => type I A glycolipid + UDP in the cytosol. HMR 0867 (EC 2.4.1.40), no gene assigned.
- GDP-L-fucose + type I A glycolipid => fucacgalfucgalacglcgalgluside heparan sulfate + GDP in the cytosol. 3-Galactosyl-N-Acetylglucosaminide 4-Alpha-L-Fucosyltransferase (EC 2.4.1.65), no gene assigned.
- IV2Fuc-Lc4Cer + UDP-galactose => type I B glycolipid + UDP in the cytosol. Fucosylgalactoside 3-Alpha-Galactosyltransferase (EC 2.4.1.37), no gene assigned.
- G00040 + GDP <=> GDP-L-fucose + type I B glycolipid in the cytosol. 3-Galactosyl-N-Acetylglucosaminide 4-Alpha-L-Fucosyltransferase (EC 2.4.1.65), no gene assigned.
- G00038 + GDP-L-fucose => GDP + type I B glycolipid in the cytosol. HMR_0866 (EC 2.4.1.69), no gene assigned.
- GDP-L-fucose + IV2Fuc-Lc4Cer => GDP + IV2Fuc,III4Fuc-Lc4Cer in the cytosol. HMR_0871 (EC 2.4.1.65), no gene assigned.
- GDP-L-fucose + sialyl-3-paragloboside => GDP + IV3NeuAc,III3Fuc-nLc4Cer in the cytosol. 4-Galactosyl-N-Acetylglucosaminide 3-Alpha-L-Fucosyltransferase (EC 2.4.1.152, 2.4.1.-), no gene assigned.
- GDP-L-fucose + nLc5Cer(G00051) => GDP + type II B antigen in the cytosol. HMR_0880 (EC 2.4.1.69), no gene assigned.
- GDP-L-fucose + IV2Fuc-nLc4Cer => GDP + III3,IV2Fuc-nLc4Cer in the cytosol. HMR_0882 (EC 2.4.1.152, 2.4.1.-), no gene assigned.
- GDP-L-fucose + paragloboside => GDP + IV2Fuc-nLc4Cer in the cytosol. HMR_0883 (EC 2.4.1.69), no gene assigned.
- IV2Fuc-nLc4Cer + UDP-galactose => type II B antigen + UDP in the cytosol. HMR_0881 (EC 2.4.1.37), no gene assigned.
- IV2Fuc-nLc4Cer + UDP-N-acetyl-D-galactosamine => type II A antigen + UDP in the cytosol. HMR_0884 (EC 2.4.1.40), no gene assigned.
- type II A antigen + UDP-galactose => G00057 + UDP in the cytosol. HMR_0885 (EC 2.4.1.-), no gene assigned.
- G00057 + GDP-L-fucose => GDP + type III H glycolipid in the cytosol. HMR_0886 (EC 2.4.1.69), no gene assigned.
- type III H glycolipid + UDP-N-acetyl-D-galactosamine => type III A glycolipid + UDP in the cytosol. HMR_0887 (EC 2.4.1.40), no gene assigned.
- GDP-L-fucose + paragloboside => GDP + III3Fuc-nLc4Cer in the cytosol. HMR_0888 (EC 2.4.1.152, 2.4.1.65, 2.4.1.-), no gene assigned.
- GDP-L-fucose + nLc8Cer => G00084 + GDP in the cytosol. HMR_0893 (EC 2.4.1.152, 2.4.1.65, 2.4.1.-), no gene assigned.
- G00084 + GDP-L-fucose => G00085 + GDP in the cytosol. HMR_0894 (EC 2.4.1.152, 2.4.1.65, 2.4.1.-), no gene assigned.
- G00085 + GDP-L-fucose => G00086 + GDP in the cytosol. HMR_0895 (EC 2.4.1.152, 2.4.1.65, 2.4.1.-), no gene assigned.
- GDP-L-fucose + nLc6Cer => GDP + V3Fuc-nLc6Cer in the cytosol. HMR_0896 (EC 2.4.1.152, 2.4.1.65, 2.4.1.-), no gene assigned.
- GDP-L-fucose + V3Fuc-nLc6Cer => GDP + V3Fuc,III3Fuc-nLc6Cer in the cytosol. HMR_0897 (EC 2.4.1.152, 2.4.1.65, 2.4.1.-), no gene assigned.
- GDP-L-fucose + nLc6Cer => GDP + VI2Fuc-nLc6 in the cytosol. HMR_0898 (EC 2.4.1.69), no gene assigned.
- GDP-L-fucose + VI2Fuc-nLc6 => G00081 + GDP in the cytosol. HMR_0899 (EC 2.4.1.152, 2.4.1.65, 2.4.1.-), no gene assigned.
- G00081 + GDP-L-fucose => G00082 + GDP in the cytosol. HMR_0900 (EC 2.4.1.152, 2.4.1.65, 2.4.1.-), no gene assigned.
- UDP-galactose + VI2Fuc-nLc6 => G00083 + UDP in the cytosol. HMR_0901 (EC 2.4.1.37), no gene assigned.
- UDP-N-acetyl-D-galactosamine + VI2Fuc-nLc6 => G00072 + UDP in the cytosol. HMR_0902 (EC 2.4.1.40), no gene assigned.
- G00072 + UDP-galactose => G00073 + UDP in the cytosol. HMR_0903 (EC 2.4.1.-), no gene assigned.
- G00073 + GDP-L-fucose => G00074 + GDP in the cytosol. HMR_0904 (EC 2.4.1.69), no gene assigned.
- G00074 + UDP-N-acetyl-D-galactosamine => type IIIAb + UDP in the cytosol. HMR_0905 (EC 2.4.1.40), no gene assigned.
- GDP-L-fucose + iso-nLc8Cer => GDP + monofucosyllactoisooctaosylceramide in the cytosol. Galactoside 2-Alpha-L-Fucosyltransferase (EC 2.4.1.69), no gene assigned.
- GDP-L-fucose + monofucosyllactoisooctaosylceramide => G00079 + GDP in the cytosol. Galactoside 2-Alpha-L-Fucosyltransferase (EC 2.4.1.69), no gene assigned.
- GDP-L-fucose + nLc6Cer => GDP + III3Fuc-nLc6Cer in the cytosol. 4-Galactosyl-N-Acetylglucosaminide 3-Alpha-L-Fucosyltransferase (EC 2.4.1.152, 2.4.1.65, 2.4.1.-), no gene assigned.
- lc4Cer + UDP-galactose => G00038 + UDP in the cytosol. HMR_0865 (EC 2.4.1.87), no gene assigned.
- lc3Cer + UDP-galactose => paragloboside + UDP in the cytosol. HMR 0875 (EC 2.4.1.-), no gene assigned.
- CMP-N-acetylneuraminate + paragloboside => CMP + sialyl-3-paragloboside in the cytosol. Neolactotetraosylceramide Alpha-2, 3-Sialyltransferase (EC 2.4.99.10), no gene assigned.
- CMP-N-acetylneuraminate + sialyl-3-paragloboside => 3,8-LD1 + CMP in the cytosol. Alpha-N-Acetylneuraminate Alpha-2, 8-Sialyltransferase (EC 2.4.99.8), no gene assigned.
- paragloboside + UDP-galactose => nLc5Cer(G00051) + UDP in the cytosol. HMR_0879 (EC 2.4.1.87), no gene assigned.
- paragloboside + UDP-N-acetylglucosamine => nLc5Cer + UDP in the cytosol. N-Acetyllactosaminide Beta-1, 3-N-Acetylglucosaminyltransferase (EC 2.4.1.149, 2.4.1.-), no gene assigned.
- nLc5Cer + UDP-galactose => nLc6Cer + UDP in the cytosol. HMR 0890 (EC 2.4.1.-), no gene assigned.
- nLc6Cer + UDP-N-acetylglucosamine => nLc7Cer + UDP in the cytosol. HMR_0891 (EC 2.4.1.149, 2.4.1.-), no gene assigned.
- nLc7Cer + UDP-galactose => nLc8Cer + UDP in the cytosol. HMR_0892 (EC 2.4.1.-), no gene assigned.
- nLc6Cer + UDP-N-acetylglucosamine => G00077 + UDP in the cytosol. HMR 0906 (EC 2.4.1.150), no gene assigned.
- G00077 + UDP-galactose => iso-nLc8Cer + UDP in the cytosol. HMR 0907 (EC 2.4.1.-), no gene assigned.
- CMP-N-acetylneuraminate + nLc6Cer => CMP + VI3NeuAc-nLc6Cer in the cytosol. HMR 0910 (EC 2.4.99.10), no gene assigned.
- sphingosine + UDP-galactose <=> psychosine + UDP in the cytosol. UDP-Alpha-D-Galactose:Sphingosine 1-Beta-Galactosyltransferase (EC 2.4.1.23), no gene assigned.